Path2Models BMID000000140433: Carbon fixation in photosynthetic organisms
Organism: Brachyspira pilosicoli (strain ATCC BAA-1826 / 95/1000)
20 reactions and 30 genes.
The model assigns no subsystems; reactions are grouped by the KEGG pathway of their KEGG reaction, so a group may be only a fragment of its pathway. Arrows are two-way because the pipeline did not curate directions.

- D-fructofuranose 1,6-bisphosphate(4-) <=> D-glyceraldehyde 3-phosphate + glycerone phosphate in the intracellular. D-fructose-1,6-bisphosphate D-glyceraldehyde-3-phosphate-lyase (glycerone-phosphate-forming) (EC 4.1.2.13), encoded by BP951000_RS07955 [BP951000_1611] or MetaCyc_GHZ5_136_MONOMER or MetaCyc_GHZ5_1608_MONOMER.
- H(+) + NADH(2-) + 3-phosphonato-D-glyceroyl phosphate(4-) <=> D-glyceraldehyde 3-phosphate + NAD(+) + phosphate in the intracellular. D-glyceraldehyde-3-phosphate:NAD+ oxidoreductase (phosphorylating) (EC 1.2.1.12, 1.2.1.13, 1.2.1.59), encoded by gap [BP951000_0406] or MetaCyc_GHZ5_405_MONOMER.
- glycerone phosphate <=> D-glyceraldehyde 3-phosphate in the intracellular. D-glyceraldehyde-3-phosphate aldose-ketose-isomerase (EC 5.3.1.1), encoded by tpiA [BP951000_0658] or MetaCyc_GHZ5_657_MONOMER.
- sedoheptulose 7-phosphate(2-) + D-glyceraldehyde 3-phosphate <=> D-xylulose 5-phosphate(2-) + D-ribose 5-phosphate in the intracellular. Sedoheptulose-7-phosphate:D-glyceraldehyde-3-phosphate glycolaldehyde transferase (EC 2.2.1.1), encoded by BP951000_RS05340 [BP951000_1086] or BP951000_RS05345 [BP951000_1087] or MetaCyc_GHZ5_1086_MONOMER.
- D-ribulose 5-phosphate(2-) <=> D-ribose 5-phosphate in the intracellular. D-ribose-5-phosphate aldose-ketose-isomerase (EC 5.3.1.20, 5.3.1.6), encoded by rpiB [BP951000_0180] or MetaCyc_GHZ5_179_MONOMER.
- D-xylulose 5-phosphate(2-) <=> D-ribulose 5-phosphate(2-) in the intracellular. D-Ribulose-5-phosphate 3-epimerase (EC 5.1.3.1), encoded by rpe [BP951000_0311] or MetaCyc_GHZ5_310_MONOMER.
- D-xylulose 5-phosphate(2-) + D-erythrose 4-phosphate(2-) <=> D-glyceraldehyde 3-phosphate + beta-D-fructofuranose 6-phosphate(2-) in the intracellular. D-Fructose 6-phosphate:D-glyceraldehyde-3-phosphate glycolaldehyde transferase (EC 2.2.1.1), encoded by BP951000_RS05340 [BP951000_1086] or BP951000_RS05345 [BP951000_1087] or MetaCyc_GHZ5_1086_MONOMER.
- H(+) + 3-phosphonato-D-glyceroyl phosphate(4-) + NADPH <=> NADP(+) + D-glyceraldehyde 3-phosphate + phosphate in the intracellular. D-glyceraldehyde-3-phosphate:NADP+ oxidoreductase (phosphorylating) (EC 1.2.1.13, 1.2.1.59), encoded by gap [BP951000_0406] or MetaCyc_GHZ5_405_MONOMER.
- CO(2) + pyruvate + NADPH <=> NADP(+) + (S)-malate in the intracellular. (S)-Malate:NADP+ oxidoreductase(oxaloacetate-decarboxylating) (EC 1.1.1.38, 1.1.1.39, 1.1.1.40, 4.1.1.3), encoded by BP951000_RS08580 [BP951000_1737] or MetaCyc_GHZ5_1734_MONOMER.
- NAD(+) + (S)-malate <=> NADH(2-) + CO(2) + pyruvate in the intracellular. (S)-malate:NAD+ oxidoreductase (decarboxylating) (EC 1.1.1.38, 1.1.1.39, 1.1.1.40, 4.1.1.3), encoded by BP951000_RS08580 [BP951000_1737] or MetaCyc_GHZ5_1734_MONOMER.
- CO(2) + ADP + phosphoenolpyruvate <=> ATP + oxaloacetate in the intracellular. ATP:oxaloacetate carboxy-lyase (transphosphorylating;phosphoenolpyruvate-forming) (EC 4.1.1.49), encoded by BP951000_RS09990 [BP951000_2020] or MetaCyc_GHZ5_2017_MONOMER.
- oxaloacetate + L-glutamate <=> 2-oxoglutarate + L-aspartate(1-) in the intracellular. L-Aspartate:2-oxoglutarate aminotransferase (EC 2.6.1.1), encoded by BP951000_RS01290 [BP951000_0265] or MetaCyc_GHZ5_264_MONOMER or MetaCyc_GHZ5_439_MONOMER.
- pyruvate + L-glutamate <=> 2-oxoglutarate + L-alanine zwitterion in the intracellular. L-Alanine:2-oxoglutarate aminotransferase (EC 2.6.1.2), encoded by ald [BP951000_0036] or BP951000_RS01290 [BP951000_0265].
- H(+) + oxaloacetate + phosphate <=> CO(2) + H2O + phosphoenolpyruvate in the intracellular. phosphate:oxaloacetate carboxy-lyase (adding phosphate;phosphoenolpyruvate-forming) (EC 4.1.1.31), encoded by BP951000_RS09990 [BP951000_2020].
- pyruvate + ATP + phosphate <=> H(+) + diphosphate(3-) + AMP + phosphoenolpyruvate in the intracellular. ATP:pyruvate,phosphate phosphotransferase (EC 2.7.9.1), encoded by ppdK [BP951000_0891] or MetaCyc_GHZ5_890_MONOMER.
- H(+) + oxaloacetate + NADPH <=> NADP(+) + (S)-malate in the intracellular. (S)-malate:NADP+ oxidoreductase (EC 1.1.1.299, 1.1.1.82), encoded by MetaCyc_GHZ5_1734_MONOMER.
- H(+) + NADH(2-) + oxaloacetate <=> NAD(+) + (S)-malate in the intracellular. (S)-malate:NAD+ oxidoreductase (EC 1.1.1.299, 1.1.1.37, 1.1.1.38), encoded by MetaCyc_GHZ5_2245_MONOMER.
- H2O + D-fructofuranose 1,6-bisphosphate(4-) <=> beta-D-fructofuranose 6-phosphate(2-) + phosphate in the intracellular. D-Fructose-1,6-bisphosphate 1-phosphohydrolase (EC 3.1.3.11), encoded by BP951000_RS04255 [BP951000_0870] or pfkA [BP951000_0897] or MetaCyc_GHZ5_869_MONOMER.
- D-erythrose 4-phosphate(2-) + glycerone phosphate <=> sedoheptulose 1,7-bisphosphate(4-) in the intracellular. Sedoheptulose 1,7-bisphosphate D-glyceraldehyde-3-phosphate-lyase (EC 4.1.2.-, 4.1.2.13), encoded by BP951000_RS07955 [BP951000_1611].
- 3-phosphonato-D-glyceroyl phosphate(4-) + ADP <=> 3-phospho-D-glycerate + ATP in the intracellular. ATP:3-phospho-D-glycerate 1-phosphotransferase (EC 2.7.2.3), encoded by BP951000_RS01990 [BP951000_0407] or MetaCyc_GHZ5_406_MONOMER.

Genes: BP951000_RS07955, MetaCyc_GHZ5_136_MONOMER, MetaCyc_GHZ5_1608_MONOMER, gap, MetaCyc_GHZ5_405_MONOMER, tpiA, MetaCyc_GHZ5_657_MONOMER, BP951000_RS04255, pfkA, MetaCyc_GHZ5_869_MONOMER, BP951000_RS01990, MetaCyc_GHZ5_406_MONOMER, BP951000_RS05340, BP951000_RS05345, MetaCyc_GHZ5_1086_MONOMER, rpiB, MetaCyc_GHZ5_179_MONOMER, rpe, MetaCyc_GHZ5_310_MONOMER, BP951000_RS01290, MetaCyc_GHZ5_264_MONOMER, MetaCyc_GHZ5_439_MONOMER, ppdK, MetaCyc_GHZ5_890_MONOMER, BP951000_RS08580, MetaCyc_GHZ5_1734_MONOMER, BP951000_RS09990, MetaCyc_GHZ5_2017_MONOMER, ald, MetaCyc_GHZ5_2245_MONOMER